A KEGG organism pathway
Organism: Desulfuromonas sp. AOP6 (Prokaryotes > Bacteria > Thermodesulfobacteriota > Desulfuromonas)
Projected from a reference pathway through KEGG orthologs, so not all of it need apply to this organism.

## Genes
- secY (AOP6_2232): protein translocase subunit SecY [K03076]
- secE (AOP6_2264): protein translocase subunit SecE [K03073]
- AOP6_1317: hypothetical protein [K03075]
- secD (AOP6_1390): protein translocase subunit SecD [K03072]
- secF (AOP6_1391): protein-export membrane protein SecF [K03074]
- yajC (AOP6_1389): preprotein translocase subunit YajC [K03210]
- yidC (AOP6_2999): membrane protein insertase YidC [K03217]
- secA (AOP6_2068): protein translocase subunit SecA [K03070; EC 7.4.2.8]
- ffh (AOP6_2338): signal recognition particle protein [K03106; EC 3.6.5.4]
- AOP6_0955: hypothetical protein [K03110]
- tatA_1 (AOP6_0758): Sec-independent protein translocase protein TatA [K03116]
- tatA_2 (AOP6_1127): Sec-independent protein translocase protein TatA [K03116]
- AOP6_2690: hypothetical protein [K03116]
- AOP6_2978: hypothetical protein [K03116]
- tatC (AOP6_2979): Sec-independent protein translocase protein TatC [K03118]
- lepB (AOP6_1536): signal peptidase I [K03100; EC 3.4.21.89]
- lspA (AOP6_0210): lipoprotein signal peptidase [K03101; EC 3.4.23.36]

The pathway described above: Protein export - Desulfuromonas sp. AOP6
KEGG pathway dep03060
Class: Genetic Information Processing > Folding, sorting and degradation

The protein export is the active transport of proteins from the cytoplasm to the exterior of the cell, or to the periplasmic compartment in Gram-negative bacteria. The sec dependent pathway is the general protein export system that transports newly synthesized proteins into or across the cell membrane. The translocation channel is formed from a conserved trimeric membrane protein complex, called the Sec61/SecY complex. The twin-arginine translocation (Tat) pathway is another protein transport system that transports folded proteins in bacteria, archaea, and chloroplasts. Many Tat systems comprise three functionally different membrane proteins, TatA, TatB, and TatC, but TatA and TatE seem to have overlapping functions, with TatA having by far the more important role.
